# Cardiolipin Biosynthesis CL(11:0/a-13:0/i-20:0/i-20:0) (SMP0186079)

Organism: Homo sapiens
Category: Metabolite Pathway / Metabolic

## Summary
Cardiolipin (CL) is an important component of the inner mitochondrial membrane where it constitutes about 20% of the total lipid composition. It is essential for the optimal function of numerous enzymes that are involved in mitochondrial energy metabolism (Wikipedia). Cardiolipin biosynthesis occurs mainly in the mitochondria, but there also exists an alternative synthesis route for CDP-diacylglycerol that takes place in the endoplasmic reticulum. This second route may supplement this pathway. All membrane-localized enzymes are coloured dark green in the image. First, dihydroxyacetone phosphate (or glycerone phosphate) from glycolysis is used by the cytosolic enzyme glycerol-3-phosphate dehydrogenase [NAD(+)] to synthesize sn-glycerol 3-phosphate. Second, the mitochondrial outer membrane enzyme glycerol-3-phosphate acyltransferase esterifies an acyl-group to the sn-1 position of sn-glycerol 3-phosphate to form 1-acyl-sn-glycerol 3-phosphate (lysophosphatidic acid or LPA). Third, the enzyme 1-acyl-sn-glycerol-3-phosphate acyltransferase converts LPA into phosphatidic acid (PA or 1,2-diacyl-sn-glycerol 3-phosphate) by esterifying an acyl-group to the sn-2 position of the glycerol backbone. PA is then transferred to the inner mitochondrial membrane to continue cardiolipin synthesis. Fourth, magnesium-dependent phosphatidate cytidylyltransferase catalyzes the conversion of PA into CDP-diacylglycerol. Fifth, CDP-diacylglycerol--glycerol-3-phosphate 3-phosphatidyltransferase synthesizes phosphatidylglycerophosphate (PGP). Sixth, phosphatidylglycerophosphatase and protein-tyrosine phosphatase dephosphorylates PGP to form phosphatidylglycerol (PG). Last, cardiolipin synthase catalyzes the synthesis of cardiolipin by transferring a phosphatidyl group from a second CDP-diacylglycerol to PG. It requires a divalent metal cation cofactor.

## Reactions among these elements
1. Dihydroxyacetone phosphate + NADH => Glycerol 3-phosphate + NAD; catalysed by Glycerol-3-phosphate dehydrogenase [NAD(+)], cytoplasmic (GPD1)

## Proteins
Glycerol-3-phosphate dehydrogenase [NAD(+)], cytoplasmic (GPD1, P21695); 1-Acyl-sn-glycerol-3-phosphate acyltransferase epsilon (AGPAT5, Q9NUQ2); Phosphatidate cytidylyltransferase 2 (CDS2, O95674); CDP-diacylglycerol--glycerol-3-phosphate 3-phosphatidyltransferase, mitochondrial (PGS1, Q32NB8); Phosphatidylglycerophosphatase and protein-tyrosine phosphatase 1 (PTPMT1, Q8WUK0); Cardiolipin synthase (CRLS1, Q9UJA2); Glycerol-3-phosphate acyltransferase

## Genes in the diagram
GPAM

## Metabolites
Anteisotridecanoyl-CoA; CDP-DG(i-20:0/i-20:0); Coenzyme A; Cytidine monophosphate; Cytidine triphosphate; Dihydroxyacetone phosphate; Glycerol 3-phosphate; Hydrogen Ion; NAD; NADH; PG(16:0/16:0); Phosphate; Pyrophosphate; Undecanoyl-CoA; Water

## References
PMID 16678169, PMID 21173190, PMID 22409430, PMID 18238778, PMID 24549054, PMID 7772607, PMID 14702039, PMID 17974005